Pathway: Biosynthesis of unsaturated fatty acids - Escherichia coli O7:K1 CE10
KEGG pathway eoc01040
Organism: Escherichia coli O7:K1 CE10 (Prokaryotes > Bacteria > Enterobacteria > Escherichia)
Projected from a reference pathway through KEGG orthologs, so not all of it need apply to this organism.
Class: Metabolism > Lipid metabolism

Reactions
Palmitoyl-CoA => Hexadecanoic acid. Palmitoyl-CoA + H2O <=> CoA + Hexadecanoic acid (R01274, EC 3.1.2.2, 3.1.2.20, 3.1.2.-). Catalysed by acyl-CoA thioesterase I: tesA (CE10_0475); acyl-CoA thioesterase II: tesB (CE10_0425); acyl-CoA thioesterase: yciA (CE10_1431).
